Fluorobenzoate degradation in Bacillus cereus BAG1X1 2
Subsystem of AGORA2 Bacillus cereus BAG1X1 2, a genome-scale metabolic model of Bacillus cereus BAG1X1 2, version 2.01. It holds 3 reactions and 1 gene.

1. 3-fluorocyclohexadiene-cis,cis-1,2-diol-1-carboxylate:NAD+oxidoreductase (decarboxylating) (3FCHDCOR)
   3-Fluorocyclohexadiene-cis,cis-1,2-diol-1-carboxylate + NAD+ → 3-Fluorocatechol + CO2 + NADH  (cytosol)
   Genes: WP_001048431.1

2. 4-fluorocyclohexadiene-cis,cis-1,2-diol-1-carboxylate:NAD+oxidoreductase (decarboxylating) (4FCHDCOR)
   4-Fluorocyclohexadiene-cis,cis-1,2-diol-1-carboxylate + NAD+ ⇌ 4-Fluorocatechol + CO2 + NADH  (cytosol)
   Genes: WP_001048431.1

3. 5-Fluorocyclohexadiene-cis,cis-1,2-diol-1-carboxylate:NAD+oxidoreductase (decarboxylating) (5FCHDCOR)
   5-Fluorocyclohexadiene-cis,cis-1,2-diol-1-carboxylate + NAD+ ⇌ 4-Fluorocatechol + CO2 + NADH  (cytosol)
   Genes: WP_001048431.1